One subsystem of Path2Models BMID000000141334, a genome-scale metabolic model of Fusobacterium nucleatum subsp. nucleatum (strain ATCC 25586 / CIP 101130 / JCM 8532 / LMG 13131): 2 reactions and 4 genes.
The model assigns no subsystems; reactions are grouped by the KEGG pathway of their KEGG reaction, so a group may be only a fragment of its pathway. Arrows are two-way because the pipeline did not curate directions.

1. R06885, EC 4.2.1.-
   H2O + 4,4'-dihydroxy-alpha-methylstilbene <-> 1,2-bis(4-hydroxyphenyl)propan-2-ol  (intracellular)
   Genes: FN0208 or FN1696
   KEGG R06885

2. R06891, EC 1.1.1.-
   H(+) + NADH(2-) + 4'-hydroxyacetophenone <-> 4-(1-hydroxyethyl)phenol + NAD(+)  (intracellular)
   Genes: FN0092 or FN1415 or FN1696
   KEGG R06891

Genes: FN0208, FN1696, FN0092, FN1415

Subsystem: Bisphenol degradation